Pathway: Biosynthesis of secondary metabolites - Salvelinus sp. IW2-2015 (Arctic char) (part 1 of 3)
KEGG pathway salp01110
Organism: Salvelinus sp. IW2-2015 (Arctic char) (Eukaryotes > Animals > Fishes > other Teleostei)
Derived from the reference map by orthology, which does not show that the pathway is active here.
Class: Pathway map

Heme biosynthesis, animals and fungi, glycine => heme (module M00868, complete in this genome)
Step 1: Glycine <=> 5-Aminolevulinate. Succinyl-CoA + Glycine <=> 5-Aminolevulinate + CoA + CO2 (R00830, EC 2.3.1.37). Catalysed by 5-aminolevulinate synthase: alas2 (111966395), 111976613, 112071095, 112073439.
Step 2: 5-Aminolevulinate <=> Porphobilinogen. 2 5-Aminolevulinate <=> Porphobilinogen + 2 H2O (R00036, EC 4.2.1.24). Catalysed by porphobilinogen synthase: 111961630, 111964000.
Step 3: Porphobilinogen <=> Hydroxymethylbilane. 4 Porphobilinogen + H2O <=> Hydroxymethylbilane + 4 Ammonia (R00084, EC 2.5.1.61). Catalysed by hydroxymethylbilane synthase: 111949643, hmbsa (111950347), hmbsb (111960575).
Step 4: Hydroxymethylbilane <=> Uroporphyrinogen III. Hydroxymethylbilane <=> Uroporphyrinogen III + H2O (R03165, EC 4.2.1.75). Catalysed by uroporphyrinogen-III synthase: uros (112076591).
Step 5: Uroporphyrinogen III <=> Coproporphyrinogen III. Uroporphyrinogen III <=> Coproporphyrinogen III + 4 CO2 (R03197, EC 4.1.1.37). Catalysed by uroporphyrinogen decarboxylase: 111957272, 111979710.
Step 6: Coproporphyrinogen III <=> Protoporphyrinogen IX. Coproporphyrinogen III + Oxygen <=> Protoporphyrinogen IX + 2 CO2 + 2 H2O (R03220, EC 1.3.3.3). Catalysed by coproporphyrinogen III oxidase: cpox (111952506), 111975521.
Step 7: Protoporphyrinogen IX <=> Protoporphyrin. Protoporphyrinogen IX + 3 Oxygen <=> Protoporphyrin + 3 Hydrogen peroxide (R03222, EC 1.3.3.4). Catalysed by protoporphyrinogen/coproporphyrinogen III oxidase: 111964888, ppox (111964889).
Step 8: Protoporphyrin <=> Heme. Protoporphyrin + Fe2+ <=> Heme + 2 H+ (R00310, EC 4.98.1.1). Catalysed by protoporphyrin/coproporphyrin ferrochelatase: fech (112070910).

C5 isoprenoid biosynthesis, mevalonate pathway (module M00095, complete in this genome)
Step 1: Acetyl-CoA <=> Acetoacetyl-CoA. 2 Acetyl-CoA <=> CoA + Acetoacetyl-CoA (R00238, EC 2.3.1.16, 2.3.1.9). Catalysed by acetyl-CoA C-acetyltransferase: acat1 (111950695), acat2 (111973361); acetyl-CoA acyltransferase 2: 111957767, 111974321; acetyl-CoA acyltransferase: hadhb (112072179); acetyl-CoA acyltransferase 1: acaa1 (112076835).
Step 2: Acetoacetyl-CoA + Acetyl-CoA <=> (S)-3-Hydroxy-3-methylglutaryl-CoA. (S)-3-Hydroxy-3-methylglutaryl-CoA + CoA <=> Acetyl-CoA + H2O + Acetoacetyl-CoA (R01978, EC 2.3.3.10). Catalysed by hydroxymethylglutaryl-CoA synthase: hmgcs1 (111961946).
Step 3: (S)-3-Hydroxy-3-methylglutaryl-CoA <=> (R)-Mevalonate. (R)-Mevalonate + CoA + 2 NADP+ <=> (S)-3-Hydroxy-3-methylglutaryl-CoA + 2 NADPH + 2 H+ (R02082, EC 1.1.1.34). Catalysed by hydroxymethylglutaryl-CoA reductase (NADPH): 111957595, 111961745.
Step 4: (R)-Mevalonate <=> (R)-5-Phosphomevalonate. ATP + (R)-Mevalonate <=> ADP + (R)-5-Phosphomevalonate (R02245, EC 2.7.1.36). Catalysed by mevalonate kinase: 111957628, mvk (111974242).
Step 5: (R)-5-Phosphomevalonate <=> (R)-5-Diphosphomevalonate. ATP + (R)-5-Phosphomevalonate <=> ADP + (R)-5-Diphosphomevalonate (R03245, EC 2.7.4.2). Catalysed by phosphomevalonate kinase: 111950284, 111965035, 112080250.
Step 6: (R)-5-Diphosphomevalonate <=> Isopentenyl diphosphate. ATP + (R)-5-Diphosphomevalonate <=> ADP + Orthophosphate + Isopentenyl diphosphate + CO2 (R01121, EC 4.1.1.33). Catalysed by diphosphomevalonate decarboxylase: 111969439, mvda (111975040).
Step 7: Isopentenyl diphosphate <=> Dimethylallyl diphosphate (R01123, EC 5.3.3.2). Catalysed by isopentenyl-diphosphate Delta-isomerase: idi1 (111973062).

C10-C20 isoprenoid biosynthesis, non-plant eukaryotes (module M00367, complete in this genome)
Step 1: Dimethylallyl diphosphate + Isopentenyl diphosphate <=> Geranyl diphosphate. Dimethylallyl diphosphate + Isopentenyl diphosphate <=> Diphosphate + Geranyl diphosphate (R01658, EC 2.5.1.1). Catalysed by farnesyl diphosphate synthase: fdps (112075534); geranylgeranyl diphosphate synthase, type III: ggps1 (112071950).
Step 2: Geranyl diphosphate + Isopentenyl diphosphate <=> trans,trans-Farnesyl diphosphate. Geranyl diphosphate + Isopentenyl diphosphate <=> Diphosphate + trans,trans-Farnesyl diphosphate (R02003, EC 2.5.1.10). Catalysed by farnesyl diphosphate synthase: fdps; geranylgeranyl diphosphate synthase, type III: ggps1.
Step 3: trans,trans-Farnesyl diphosphate + Isopentenyl diphosphate <=> Geranylgeranyl diphosphate. trans,trans-Farnesyl diphosphate + Isopentenyl diphosphate <=> Diphosphate + Geranylgeranyl diphosphate (R02061, EC 2.5.1.29). Catalysed by geranylgeranyl diphosphate synthase, type III: ggps1.

Ergocalciferol biosynthesis, FPP => ergosterol/ergocalciferol (module M00102, partly present)
Step 1: trans,trans-Farnesyl diphosphate <=> Presqualene diphosphate. 2 trans,trans-Farnesyl diphosphate <=> Diphosphate + Presqualene diphosphate (R00702, EC 2.5.1.21). Catalysed by farnesyl-diphosphate farnesyltransferase: fdft1 (111972695).
Step 2: Presqualene diphosphate <=> Squalene. Presqualene diphosphate + NADPH + H+ <=> Diphosphate + Squalene + NADP+ (R02872, EC 2.5.1.21). Catalysed by farnesyl-diphosphate farnesyltransferase: fdft1.
Step 3: Squalene <=> (S)-2,3-Epoxysqualene. Squalene + Oxygen + [Reduced NADPH---hemoprotein reductase] <=> (S)-2,3-Epoxysqualene + [Oxidized NADPH---hemoprotein reductase] + H2O (R02874, EC 1.14.14.17). Catalysed by squalene monooxygenase: sqlea (111958774), 112076800.
Step 4: (S)-2,3-Epoxysqualene <=> Lanosterol (R03199, EC 5.4.99.7). Catalysed by lanosterol synthase: lss (111959367).
Step 5: Lanosterol <=> 4,4-Dimethyl-5alpha-cholesta-8,14,24-trien-3beta-ol. Lanosterol + 3 [Reduced NADPH---hemoprotein reductase] + 3 Oxygen <=> 4,4-Dimethyl-5alpha-cholesta-8,14,24-trien-3beta-ol + Formate + 3 [Oxidized NADPH---hemoprotein reductase] + 4 H2O (R05640, EC 1.14.14.154). Catalysed by sterol 14alpha-demethylase: 111955261, 111955711.
Step 6: 4,4-Dimethyl-5alpha-cholesta-8,14,24-trien-3beta-ol <=> 14-Demethyllanosterol. 14-Demethyllanosterol + NADP+ <=> 4,4-Dimethyl-5alpha-cholesta-8,14,24-trien-3beta-ol + NADPH + H+ (R05639, EC 1.3.1.70). Catalysed by Delta14-sterol reductase: tm7sf2 (111951202), 111964196; Delta14-sterol reductase (lamin-B receptor): lbr (111954352), 111972907.
Step 7: 14-Demethyllanosterol <=> 4alpha-Methylzymosterol-4-carboxylate. Reaction R07509. No gene is listed for this step.
Step 8: 4alpha-Methylzymosterol-4-carboxylate <=> 3-Keto-4-methylzymosterol. 4alpha-Methylzymosterol-4-carboxylate + NADP+ <=> 3-Keto-4-methylzymosterol + NADPH + H+ + CO2 (R07494, EC 1.1.1.170). Catalysed by sterol-4alpha-carboxylate 3-dehydrogenase (decarboxylating): 112069177, 112073419.
Step 9: 3-Keto-4-methylzymosterol <=> 4alpha-Methylzymosterol. 3-Keto-4-methylzymosterol + NADPH + H+ <=> 4alpha-Methylzymosterol + NADP+ (R07495, EC 1.1.1.270). Catalysed by 17beta-estradiol 17-dehydrogenase / 3beta-hydroxysteroid 3-dehydrogenase: hsd17b7 (111957119).
Step 10: 4alpha-Methylzymosterol <=> 4alpha-Carboxy-5alpha-cholesta-8,24-dien-3beta-ol. Reaction R12403. No gene is listed for this step.
Step 11: 4alpha-Carboxy-5alpha-cholesta-8,24-dien-3beta-ol <=> Zymosterone. 4alpha-Carboxy-5alpha-cholesta-8,24-dien-3beta-ol + NADP+ <=> Zymosterone + NADPH + H+ + CO2 (R12404, EC 1.1.1.170). Catalysed by sterol-4alpha-carboxylate 3-dehydrogenase (decarboxylating): 112069177, 112073419.
Step 12: Zymosterone <=> Zymosterol. Zymosterone + NADPH + H+ <=> Zymosterol + NADP+ (R12405, EC 1.1.1.270). Catalysed by 17beta-estradiol 17-dehydrogenase / 3beta-hydroxysteroid 3-dehydrogenase: hsd17b7.
Step 13: Zymosterol <=> Fecosterol. Reaction R04427. No gene is listed for this step.
Step 14: Fecosterol => Episterol. Reaction R07497. No gene is listed for this step.
Step 15: Episterol <=> 5-Dehydroepisterol. Episterol + 2 Ferrocytochrome b5 + Oxygen + 2 H+ <=> 5-Dehydroepisterol + 2 Ferricytochrome b5 + 2 H2O (R07491, EC 1.14.19.20). Catalysed by Delta7-sterol 5-desaturase: 111952019, sc5d (111980773).
Step 16: 5-Dehydroepisterol <=> Ergosta-5,7,22,24(28)-tetraen-3beta-ol. Reaction R07506. No gene is listed for this step.
Step 17: Ergosta-5,7,22,24(28)-tetraen-3beta-ol <=> Ergosterol. Reaction R05641. No gene is listed for this step.
Step 18: Ergosterol => Vitamin D2. Ergosterol + hn <=> Vitamin D2 (R03677). Non-enzymatic.

Photorespiration (module M00532, partly present)
Step 1: D-Ribulose 1,5-bisphosphate <=> 2-Phosphoglycolate + 3-Phospho-D-glycerate. Reaction R03140. No gene is listed for this step.
Step 2: 2-Phosphoglycolate <=> Glycolate. 2-Phosphoglycolate + H2O <=> Glycolate + Orthophosphate (R01334, EC 3.1.3.18). Catalysed by phosphoglycolate phosphatase: pgp (111967928).
Step 3: Glycolate + Oxygen <=> Glyoxylate + Hydrogen peroxide (R00475, EC 1.1.3.15). Catalysed by (S)-2-hydroxy-acid oxidase: 111959543, hao1 (111963365), 111978731.
Step 4: Hydrogen peroxide <=> Oxygen. 2 Hydrogen peroxide <=> Oxygen + 2 H2O (R00009, EC 1.11.1.6). Catalysed by catalase: 111960558, cat (111962004), 111982414.
Step 5: From the product of step 3: Glyoxylate + L-Glutamate <=> 2-Oxoglutarate + Glycine. Glycine + 2-Oxoglutarate <=> Glyoxylate + L-Glutamate (R00372, EC 2.6.1.44). Catalysed by alanine-glyoxylate transaminase / (R)-3-amino-2-methylpropionate-pyruvate transaminase: agxt2 (111980518); alanine-glyoxylate transaminase / serine-glyoxylate transaminase / serine-pyruvate transaminase: agxtb (111956728), 112070392.
- Alternative to step 5: Glyoxylate => Glycine. L-Alanine + Glyoxylate <=> Pyruvate + Glycine (R00369, EC 2.6.1.44). Catalysed by alanine-glyoxylate transaminase / (R)-3-amino-2-methylpropionate-pyruvate transaminase: agxt2; alanine-glyoxylate transaminase / serine-glyoxylate transaminase / serine-pyruvate transaminase: agxtb, 112070392.
Step 6: Glycine <=> L-Serine. 5,10-Methylenetetrahydrofolate + Glycine + H2O <=> Tetrahydrofolate + L-Serine (R00945, EC 2.1.2.1). Catalysed by glycine hydroxymethyltransferase: 112069557.
Step 7: L-Serine + Glyoxylate <=> Hydroxypyruvate + Glycine (R00588, EC 2.6.1.45). Catalysed by alanine-glyoxylate transaminase / serine-glyoxylate transaminase / serine-pyruvate transaminase: agxtb, 112070392.
Step 8: Hydroxypyruvate <=> D-Glycerate. D-Glycerate + NAD+ <=> Hydroxypyruvate + NADH + H+ (R01388, EC 1.1.1.81). Catalysed by glyoxylate/hydroxypyruvate reductase: 111965623, 111967403. Alternatively: D-Glycerate + NADP+ <=> Hydroxypyruvate + NADPH + H+ (R01392, EC 1.1.1.79, 1.1.1.81). Catalysed by glyoxylate/hydroxypyruvate reductase: 111965623, 111967403.
Step 9: D-Glycerate <=> 3-Phospho-D-glycerate. Reaction R01514. No gene is listed for this step.
Step 10: From the product of step 7: Glycine <=> Ammonia. Glycine + Tetrahydrofolate + NAD+ <=> 5,10-Methylenetetrahydrofolate + Ammonia + CO2 + NADH + H+ (R01221, EC 1.4.1.27). Catalysed by glycine cleavage system P protein (glycine dehydrogenase): gldc (111957724), 111974182; dihydrolipoyl dehydrogenase: 111962178, 111971987; glycine cleavage system T protein (aminomethyltransferase): 111966272, amt (111976930); glycine cleavage system H protein: 111953054, gcsha (111962527), gcshb (111969364), 111974122.

Ornithine-ammonia cycle (module M00978, partly present)
Step 1: Ammonia <=> L-Glutamine. ATP + L-Glutamate + Ammonia <=> ADP + Orthophosphate + L-Glutamine (R00253, EC 6.3.1.2). Catalysed by glutamine synthetase: 111956706, 111961094, 111972373, 111975663, 111979495.
Step 2: L-Glutamine <=> Carbamoyl phosphate. 2 ATP + L-Glutamine + HCO3- + H2O <=> 2 ADP + Orthophosphate + L-Glutamate + Carbamoyl phosphate (R00575, EC 6.3.5.5). Catalysed by carbamoyl-phosphate synthase / aspartate carbamoyltransferase / dihydroorotase: 111954105, cad (112068127).
Step 3: Carbamoyl phosphate <=> L-Citrulline. Carbamoyl phosphate + L-Ornithine <=> Orthophosphate + L-Citrulline (R01398, EC 2.1.3.3). Catalysed by ornithine carbamoyltransferase: otc (111979303).
Step 4: L-Citrulline <=> N-(L-Arginino)succinate. ATP + L-Citrulline + L-Aspartate <=> AMP + Diphosphate + N-(L-Arginino)succinate (R01954, EC 6.3.4.5). Catalysed by argininosuccinate synthase: ass1 (111964024).
Step 5: N-(L-Arginino)succinate <=> L-Arginine. N-(L-Arginino)succinate <=> Fumarate + L-Arginine (R01086, EC 4.3.2.1). Catalysed by argininosuccinate lyase: asl (111950658).
Step 6: L-Arginine <=> CO2 + Ammonia. Reaction R13308. No gene is listed for this step.

Glyoxylate cycle (module M00012, partly present)
Step 1: Acetyl-CoA + Oxaloacetate <=> Citrate. Citrate + CoA <=> Acetyl-CoA + H2O + Oxaloacetate (R00351, EC 2.3.3.1). Catalysed by citrate synthase: 111966711, 111970231, 111976366.
Step 2: Citrate <=> cis-Aconitate. Citrate <=> cis-Aconitate + H2O (R01325, EC 4.2.1.3). Catalysed by aconitate hydratase: aco1 (111954341), 111960185, 111967901, 111977741, 112069944, 112072163, 112080051.
Step 3: cis-Aconitate <=> Isocitrate. Isocitrate <=> cis-Aconitate + H2O (R01900, EC 4.2.1.3). Catalysed by aconitate hydratase: aco1, 111960185, 111967901, 111977741, 112069944, 112072163, 112080051.
Step 4: Isocitrate <=> Glyoxylate. Reaction R00479. No gene is listed for this step.
Step 5: Acetyl-CoA + Glyoxylate => (S)-Malate. Reaction R00472 or R00473 then R10612. No gene is listed for this step.
Step 6: (S)-Malate <=> Oxaloacetate. (S)-Malate + NAD+ <=> Oxaloacetate + NADH + H+ (R00342, EC 1.1.1.37). Catalysed by malate dehydrogenase: mdh1aa (111959442), 112076948; malate dehydrogenase: 111950629, 111981395.

Further reactions
- Obtusifoliol <=> 4alpha-Methyl-5alpha-ergosta-8,14,24(28)-trien-3beta-ol. Obtusifoliol + 3 [Reduced NADPH---hemoprotein reductase] + 3 Oxygen <=> 4alpha-Methyl-5alpha-ergosta-8,14,24(28)-trien-3beta-ol + Formate + 3 [Oxidized NADPH---hemoprotein reductase] + 4 H2O (R05731, EC 1.14.14.154). Catalysed by sterol 14alpha-demethylase: 111955261, 111955711.
- 4alpha-Methyl-5alpha-ergosta-8,14,24(28)-trien-3beta-ol <=> 4alpha-Methylfecosterol. 4alpha-Methyl-5alpha-ergosta-8,14,24(28)-trien-3beta-ol + NADPH + H+ <=> 4alpha-Methylfecosterol + NADP+ (R07483, EC 1.3.1.70). Catalysed by Delta14-sterol reductase: tm7sf2, 111964196.
- 4alpha-Methylfecosterol <=> 24-Methylenelophenol (R07484, EC 5.3.3.5). Catalysed by cholestenol Delta-isomerase: ebp (112072434).
- Delta7-Avenasterol <=> 5-Dehydroavenasterol. Delta7-Avenasterol + 2 Ferrocytochrome b5 + Oxygen + 2 H+ <=> 5-Dehydroavenasterol + 2 Ferricytochrome b5 + 2 H2O (R07486, EC 1.14.19.20). Catalysed by Delta7-sterol 5-desaturase: 111952019, sc5d.
- 5-Dehydroavenasterol <=> Isofucosterol (R07487, EC 1.3.1.21). Catalysed by 7-dehydrocholesterol reductase: 111969284, 111974247.
- Isofucosterol <=> beta-Sitosterol. Isofucosterol + NADPH + H+ <=> beta-Sitosterol + NADP+ (R07488, EC 1.3.1.-). Catalysed by Delta24-sterol reductase: dhcr24 (111972291), 111975975.
- 5-Dehydroepisterol <=> 24-Methylenecholesterol (R07492, EC 1.3.1.21). Catalysed by 7-dehydrocholesterol reductase: 111969284, 111974247.
- 24-Methylenecholesterol <=> Campesterol. 24-Methylenecholesterol + NADPH + H+ <=> Campesterol + NADP+ (R07493, EC 1.3.1.-). Catalysed by Delta24-sterol reductase: dhcr24, 111975975.
- OPC8-CoA <=> trans-2-Enoyl-OPC8-CoA. OPC8-CoA + FAD <=> trans-2-Enoyl-OPC8-CoA + FADH2 (R07888, EC 1.3.3.6). Catalysed by acyl-CoA oxidase: acox3 (111952336), acox1 (111953324), 111953447.
- 3-Oxo-OPC8-CoA <=> OPC6-CoA. OPC6-CoA + Acetyl-CoA <=> CoA + 3-Oxo-OPC8-CoA (R07891, EC 2.3.1.16). Catalysed by acetyl-CoA acyltransferase 1: acaa1.
- OPC6-CoA <=> trans-2-Enoyl-OPC6-CoA. OPC6-CoA + FAD <=> trans-2-Enoyl-OPC6-CoA + FADH2 (R07892, EC 1.3.3.6). Catalysed by acyl-CoA oxidase: acox3, acox1, 111953447.
- 3-Oxo-OPC6-CoA <=> OPC4-CoA. OPC4-CoA + Acetyl-CoA <=> CoA + 3-Oxo-OPC6-CoA (R07895, EC 2.3.1.16). Catalysed by acetyl-CoA acyltransferase 1: acaa1.
- OPC4-CoA <=> trans-2-Enoyl-OPC4-CoA. OPC4-CoA + FAD <=> trans-2-Enoyl-OPC4-CoA + FADH2 (R07896, EC 1.3.3.6). Catalysed by acyl-CoA oxidase: acox3, acox1, 111953447.
- 3-Oxo-OPC4-CoA <=> (+)-7-Isojasmonic acid CoA. (+)-7-Isojasmonic acid CoA + Acetyl-CoA <=> CoA + 3-Oxo-OPC4-CoA (R07899, EC 2.3.1.16). Catalysed by acetyl-CoA acyltransferase 1: acaa1.
- 3-Methyl-2-oxobutanoic acid <=> L-Valine. L-Valine + 2-Oxoglutarate <=> 3-Methyl-2-oxobutanoic acid + L-Glutamate (R01214, EC 2.6.1.42). Catalysed by branched-chain amino acid aminotransferase: 111951300, bcat2 (111980715), 111980716, 111981083.
- (S)-3-Methyl-2-oxopentanoic acid <=> L-Isoleucine. L-Isoleucine + 2-Oxoglutarate <=> (S)-3-Methyl-2-oxopentanoic acid + L-Glutamate (R02199, EC 2.6.1.42). Catalysed by branched-chain amino acid aminotransferase: 111951300, bcat2, 111980716, 111981083.
- L-Glutamate <=> L-Glutamyl-tRNA(Glu). tRNA(Glu) + L-Glutamate + ATP <=> L-Glutamyl-tRNA(Glu) + Diphosphate + AMP (R05578, EC 6.1.1.17). Catalysed by glutamyl-tRNA synthetase: ears2 (112078393), 112079573; bifunctional glutamyl/prolyl-tRNA synthetase: 111969182, 112080463.
- alpha-D-Sedoheptulopyranose 7-phosphate <=> 2-epi-5-epi-Valiolone. alpha-D-Sedoheptulopyranose 7-phosphate <=> 2-epi-5-epi-Valiolone + Orthophosphate (R10937, EC 4.2.3.152). Catalysed by 2-epi-5-epi-valiolone synthase: eevs (111969394), 111969852.
- Riboflavin <=> FMN. ATP + Riboflavin <=> ADP + FMN (R00549, EC 2.7.1.26). Catalysed by riboflavin kinase: 111957436, rfk (111973947).
- FMN <=> FAD. ATP + FMN <=> Diphosphate + FAD (R00161, EC 2.7.7.2). Catalysed by FAD synthetase: flad1 (111958922), 112079753.
- 4-Hydroxybenzoate + all-trans-Polyprenyl diphosphate <=> 4-Hydroxy-3-polyprenylbenzoate. all-trans-Polyprenyl diphosphate + 4-Hydroxybenzoate <=> 4-Hydroxy-3-polyprenylbenzoate + Diphosphate (R05000, EC 2.5.1.39). Catalysed by 4-hydroxybenzoate polyprenyltransferase: coq2 (111957738).
- 2-Methoxy-6-all-trans-polyprenyl-1,4-benzoquinol <=> 5-Methoxy-2-methyl-3-(all-trans-polyprenyl)benzene-1,4-diol. S-Adenosyl-L-methionine + 2-Methoxy-6-all-trans-polyprenyl-1,4-benzoquinol <=> S-Adenosyl-L-homocysteine + 5-Methoxy-2-methyl-3-(all-trans-polyprenyl)benzene-1,4-diol (R09737, EC 2.1.1.201). Catalysed by 2-methoxy-6-polyprenyl-1,4-benzoquinol methylase: coq5 (111974774).
- 5-Methoxy-2-methyl-3-(all-trans-polyprenyl)benzene-1,4-diol <=> 3-Demethylubiquinol. 5-Methoxy-2-methyl-3-(all-trans-polyprenyl)benzene-1,4-diol + Reduced acceptor + Oxygen <=> 3-Demethylubiquinol + Acceptor + H2O (R12067, EC 1.14.99.60). Catalysed by 3-demethoxyubiquinol 3-hydroxylase: coq7 (112078131).
- D-Fructose 6-phosphate <=> D-Mannose 6-phosphate. D-Mannose 6-phosphate <=> D-Fructose 6-phosphate (R00772, EC 5.3.1.8). Catalysed by mannose-6-phosphate isomerase: mpi (111962090).
- D-Mannose 6-phosphate <=> D-Mannose 1-phosphate (R01818, EC 5.4.2.8). Catalysed by phosphomannomutase: 112069940, 112072166, 112078663.
- D-Mannose 1-phosphate <=> GDP-mannose. GTP + D-Mannose 1-phosphate <=> Diphosphate + GDP-mannose (R00885, EC 2.7.7.13). Catalysed by mannose-1-phosphate guanylyltransferase: 111974052, 111974282, gmppb (112070931).
- L-Galactose <=> L-Galactono-1,4-lactone. L-Galactose + NAD+ <=> L-Galactono-1,4-lactone + NADH + H+ (R07675, EC 1.1.1.122). Catalysed by D-threo-aldose 1-dehydrogenase: hsd17b14 (111980722), 111980723.
- L-Methionine <=> S-Adenosyl-L-methionine. Orthophosphate + Diphosphate + S-Adenosyl-L-methionine <=> ATP + L-Methionine + H2O (R00177, EC 2.5.1.6). Catalysed by S-adenosylmethionine synthetase: mat2b (111950779), 111952013, 111957621, 111961505, mat2aa (111964114), 111974713, 111978649, mat2al (111980661).
- L-Tryptophan <=> Tryptamine. L-Tryptophan <=> Tryptamine + CO2 (R00685, EC 4.1.1.105, 4.1.1.28). Catalysed by aromatic-L-amino-acid/L-tryptophan decarboxylase: 111958643, ddc (111964972).
- Amylose <=> Starch (R02110, EC 2.4.1.18). Catalysed by 1,4-alpha-glucan branching enzyme: 112075962.
- L-Aspartate <=> beta-Alanine. L-Aspartate <=> beta-Alanine + CO2 (R00489, EC 4.1.1.11, 4.1.1.15). Catalysed by glutamate decarboxylase: gad2 (111953946), 111956436, 111959687, 111974982; sulfinoalanine decarboxylase / aspartate 1-decarboxylase: csad (111951635), 111977864.
- dTDP-glucose <=> dTDP-4-oxo-6-deoxy-D-glucose. dTDP-glucose <=> dTDP-4-oxo-6-deoxy-D-glucose + H2O (R06513, EC 4.2.1.46). Catalysed by dTDP-glucose 4,6-dehydratase: tgds (112072463).
- Phenylpyruvate <=> L-Phenylalanine. L-Phenylalanine + 2-Oxoglutarate <=> Phenylpyruvate + L-Glutamate (R00694, EC 2.6.1.1, 2.6.1.5). Catalysed by tyrosine aminotransferase: tat (111952487), 111962314; aspartate aminotransferase, cytoplasmic: got1l1 (111957496), got1 (111978120), 112072820, 112079175; aspartate aminotransferase, mitochondrial: 111952576, 111962380, 111969421, 111974112.
- 24-Methylenecholesterol <=> 24-epi-Campesterol. 24-Methylenecholesterol + NADPH + H+ <=> 24-epi-Campesterol + NADP+ (R11096, EC 1.3.1.-). Catalysed by Delta24-sterol reductase: dhcr24, 111975975.
- trans,trans-Farnesyl diphosphate <=> ditrans,polycis-Polyprenyl diphosphate. trans,trans-Farnesyl diphosphate + n Isopentenyl diphosphate <=> ditrans,polycis-Polyprenyl diphosphate + n Diphosphate (R05556, EC 2.5.1.87). Catalysed by ditrans,polycis-polyprenyl diphosphate synthase: dhdds (111959142), 111959143; dehydrodolichyl diphosphate syntase complex subunit NUS1: 111954208, nus1 (111973330).
- trans,trans-Farnesyl diphosphate <=> all-trans-Decaprenyl diphosphate. trans,trans-Farnesyl diphosphate + 7 Isopentenyl diphosphate <=> all-trans-Decaprenyl diphosphate + 7 Diphosphate (R09249, EC 2.5.1.91). Catalysed by decaprenyl-diphosphate synthase subunit 1: pdss1 (111953475), 112071234; decaprenyl-diphosphate synthase subunit 2: 111963394, pdss2 (111968598).
- trans,trans-Farnesyl diphosphate <=> S-Farnesyl protein. trans,trans-Farnesyl diphosphate + Protein-cysteine <=> S-Farnesyl protein + Diphosphate (R09844, EC 2.5.1.58). Catalysed by protein farnesyltransferase subunit beta: 112070172, fntb (112071854), 112073675; protein farnesyltransferase/geranylgeranyltransferase type-1 subunit alpha: fnta (111965854), 111968202.
- S-Farnesyl protein <=> Protein C-terminal S-farnesyl-L-cysteine. S-Farnesyl protein + H2O <=> Protein C-terminal S-farnesyl-L-cysteine + Peptide (R09845, EC 3.4.24.84). Catalysed by STE24 endopeptidase: 111968918, 112068089; intramembrane prenyl-peptidase: 111955327, 111960327.
- Protein C-terminal S-farnesyl-L-cysteine <=> Protein C-terminal S-farnesyl-L-cysteine methyl ester. S-Adenosyl-L-methionine + Protein C-terminal S-farnesyl-L-cysteine <=> S-Adenosyl-L-homocysteine + Protein C-terminal S-farnesyl-L-cysteine methyl ester (R04496, EC 2.1.1.100). Catalysed by protein-S-isoprenylcysteine O-methyltransferase: 111966305, 111977275.
- Farnesylcysteine <=> 2-trans,6-trans-Farnesal. Farnesylcysteine + Oxygen + H2O <=> 2-trans,6-trans-Farnesal + L-Cysteine + Hydrogen peroxide (R09562, EC 1.8.3.5, 1.8.3.6). Catalysed by prenylcysteine oxidase / farnesylcysteine lyase: pcyox1 (111961511), pcyox1l (111981600).
- Lanosterol <=> 4,4-Dimethyl-5alpha-cholesta-8,14,24-trien-3beta-ol. Lanosterol + 6 Reduced ferredoxin + 6 H+ + 3 Oxygen <=> 4,4-Dimethyl-5alpha-cholesta-8,14,24-trien-3beta-ol + Formate + 6 Oxidized ferredoxin + 4 H2O (R12323, EC 1.14.15.36). Catalysed by sterol 14alpha-demethylase: 111955261, 111955711.
- Zymosterol <=> 5alpha-Cholest-8-en-3beta-ol. Zymosterol + NADPH + H+ <=> 5alpha-Cholest-8-en-3beta-ol + NADP+ (R07498, EC 1.3.1.72). Catalysed by Delta24-sterol reductase: dhcr24, 111975975.
- Acyl-carrier protein + Malonyl-CoA <=> Malonyl-[acyl-carrier protein]. Malonyl-CoA + Acyl-carrier protein <=> CoA + Malonyl-[acyl-carrier protein] (R01626, EC 2.3.1.39). Catalysed by [acyl-carrier-protein] S-malonyltransferase: 111981654, mcat (112070836).
- Acetyl-CoA + Oxaloacetate <=> Citrate. ATP + Citrate + CoA <=> ADP + Orthophosphate + Acetyl-CoA + Oxaloacetate (R00352, EC 2.3.3.8). Catalysed by ATP citrate (pro-S)-lyase: 111967637, 111972845, aclya (112068732).
- Acetyl-CoA <=> Malonyl-CoA. ATP + Acetyl-CoA + HCO3- <=> ADP + Orthophosphate + Malonyl-CoA (R00742, EC 6.4.1.2). Catalysed by acetyl-CoA carboxylase / biotin carboxylase 2: 111957851, 111974209; acetyl-CoA carboxylase / biotin carboxylase 1: 111950119, acaca (111981031).
- Acetaldehyde <=> Acetate. Acetaldehyde + NAD+ + H2O <=> Acetate + NADH + H+ (R00710, EC 1.2.1.3). Catalysed by aldehyde dehydrogenase (NAD+): 111950330, 111964887, 111967313, aldh16a1 (111980446), 112074184, 112074291; aldehyde dehydrogenase family 9 member A1: aldh9a1b (111956650), aldh9a1a.1 (111975454); aldehyde dehydrogenase family 7 member A1: aldh7a1 (111961923).
- Acetate <=> Acetyl-CoA. ATP + Acetate + CoA <=> AMP + Diphosphate + Acetyl-CoA (R00235, EC 6.2.1.1). Catalysed by acetyl-CoA synthetase: acss1 (111951869), 111966292, 111976981.
- Propanoyl-CoA + Acetyl-CoA <=> 2-Methylacetoacetyl-CoA. Propanoyl-CoA + Acetyl-CoA <=> CoA + 2-Methylacetoacetyl-CoA (R00927, EC 2.3.1.16). Catalysed by acetyl-CoA acyltransferase 2: 111957767, 111974321; acetyl-CoA acyltransferase: hadhb; acetyl-CoA acyltransferase 1: acaa1.
- cis-beta-D-Glucosyl-2-hydroxycinnamate <=> cis-2-Hydroxycinnamate. cis-beta-D-Glucosyl-2-hydroxycinnamate + H2O <=> cis-2-Hydroxycinnamate + D-Glucose (R04998, EC 3.2.1.21). Catalysed by beta-glucosidase: gba3 (111960413).
- Acetaldehyde <=> Acetate. Acetaldehyde + NADP+ + H2O <=> Acetate + NADPH + H+ (R00711, EC 1.2.1.5). Catalysed by aldehyde dehydrogenase (NAD(P)+): aldh3b4 (111973854), 112074680, aldh3b1 (112076015).
- Very-long-chain acyl-CoA + Malonyl-CoA <=> Very-long-chain 3-oxoacyl-CoA. Very-long-chain acyl-CoA + Malonyl-CoA <=> Very-long-chain 3-oxoacyl-CoA + CO2 + CoA (R10825, EC 2.3.1.199). Catalysed by elongation of very long chain fatty acids protein 6: elovl6 (111965827), 111967575, 111967643, elovl6l (111978399), 111978517, 112080799; elongation of very long chain fatty acids protein 2: elovl2 (111972818); elongation of very long chain fatty acids protein 5: elovl5 (111968106), 111978130; elongation of very long chain fatty acids protein 1: elovl1b (111952630), 111956972, 111976123, 111979783; elongation of very long chain fatty acids protein 4: elovl8b (111952983), 111954525, 111956896, 111973471; elongation of very long chain fatty acids protein 7: 111958179, 111961929, 111974972.
- Malonyl-CoA <=> Dodecanoyl-[acyl-carrier protein]. Malonyl-CoA + Acetyl-CoA <=> Dodecanoyl-[acyl-carrier protein] (R11671). Catalysed by [acyl-carrier-protein] S-malonyltransferase: 111981654, mcat.
- 4-Hydroxybenzoate + all-trans-Nonaprenyl diphosphate <=> 3-Nonaprenyl-4-hydroxybenzoate. all-trans-Nonaprenyl diphosphate + 4-Hydroxybenzoate <=> Diphosphate + 3-Nonaprenyl-4-hydroxybenzoate (R07273, EC 2.5.1.39). Catalysed by 4-hydroxybenzoate polyprenyltransferase: coq2.
- (9Z,12Z,15Z)-Octadecatrienoic acid <=> Stearidonic acid. (9Z,12Z,15Z)-Octadecatrienoic acid + Reduced acceptor + Oxygen <=> Stearidonic acid + Acceptor + 2 H2O (R07861, EC 1.14.19.-). Catalysed by acyl-CoA 6-desaturase (Delta-6 desaturase): fads2 (112071110).
- L-Aspartate <=> Oxaloacetate. L-Aspartate + 2-Oxoglutarate <=> Oxaloacetate + L-Glutamate (R00355, EC 2.6.1.1). Catalysed by aspartate aminotransferase, cytoplasmic: got1l1, got1, 112072820, 112079175; aspartate aminotransferase, mitochondrial: 111952576, 111962380, 111969421, 111974112.
- Pyruvate <=> Phosphoenolpyruvate. ATP + Pyruvate <=> ADP + Phosphoenolpyruvate (R00200, EC 2.7.1.40). Catalysed by pyruvate kinase: 111969336, 111974719, pklr (112074061).
